MegaModel for ASV00007 from 2 GCFs (ModelSEED/ProjectNotebooks): Fatty acid synthesis
Organism: Akkermansia muciniphila ATCC BAA-835
75 reactions and 10 genes.
The model file names no subsystems; reactions are grouped by the subsystem or pathway that their identifiers have in BiGG, VMH, KEGG or MetaCyc, so a group may be only a fragment of its pathway.

1. 2-methylpropionyl-ACPmalonyl-[acyl-carrier-protein] C-acyltransferase (decarboxylating), EC 2.3.1.41
   2-methylpropionyl-ACP,isobutyryl-ACP + H+ + Malonyl-[acyl-carrier protein] -> 4-methyl-3-oxo-pentanoyl-ACP + acyl carrier protein + CO2  (cytosol)
   Genes: 349741.23.peg.736 and (349741.23.peg.1564 or 349741.23.peg.1632)
   MetaNetX MNXR47568

2. 4-methyl-3-oxo-pentanoyl-ACPNADP+ oxidoreductase, EC 1.1.1.100
   4-methyl-3-oxo-pentanoyl-ACP + H+ + NADPH <-> 4-methyl-3-hydroxy-pentanoyl-ACP + NADP+  (cytosol)
   Genes: 349741.23.peg.1628 or 349741.23.peg.1173
   MetaNetX MNXR27684

3. 3-methylbutanoyl-ACPmalonyl-[acyl-carrier-protein] C-acyltransferase (decarboxylating), EC 2.3.1.41
   3-methylbutanoyl-ACP,isovaleryl-ACP + H+ + Malonyl-[acyl-carrier protein] -> 5-methyl-3-oxo-hexanoyl-ACP + acyl carrier protein + CO2  (cytosol)
   Genes: 349741.23.peg.736 and (349741.23.peg.1564 or 349741.23.peg.1632)
   MetaNetX MNXR47561

4. 5-methyl-3-oxo-hexanoyl-ACPNADP+ oxidoreductase, EC 1.1.1.100
   5-methyl-3-oxo-hexanoyl-ACP + H+ + NADPH <-> 5-methyl-3-hydroxy-hexanoyl-ACP + NADP+  (cytosol)
   Genes: 349741.23.peg.1628 or 349741.23.peg.1173
   MetaNetX MNXR27659

5. 5-methyl-3-hydroxy-hexanoyl-ACP hydro-lyase, EC 4.2.1.59
   5-methyl-3-hydroxy-hexanoyl-ACP -> 5-methyl-trans-hex-2-enoyl-ACP + H2O  (cytosol)
   Genes: 349741.23.peg.2273
   MetaNetX MNXR27660

6. 5-methyl-trans-hex-2-enoyl-ACPNAD+ oxidoreductase (A-specific), EC 1.3.1.9
   5-methyl-trans-hex-2-enoyl-ACP + H+ + NADH -> 5-methyl-hexanoyl-ACP + NAD+  (cytosol)
   Genes: 349741.23.peg.1946
   MetaNetX MNXR27713

7. 5-methyl-hexanoyl-ACPmalonyl-[acyl-carrier-protein] C-acyltransferase (decarboxylating), EC 2.3.1.41
   5-methyl-hexanoyl-ACP + H+ + Malonyl-[acyl-carrier protein] -> 7-methyl-3-oxo-octanoyl-ACP + acyl carrier protein + CO2  (cytosol)
   Genes: 349741.23.peg.736 and (349741.23.peg.1564 or 349741.23.peg.1632)
   MetaNetX MNXR47562

8. 7-methyl-3-oxo-octanoyl-ACPNADP+ oxidoreductase, EC 1.1.1.100
   7-methyl-3-oxo-octanoyl-ACP + H+ + NADPH <-> 7-methyl-3-hydroxy-octanoyl-ACP + NADP+  (cytosol)
   Genes: 349741.23.peg.1628 or 349741.23.peg.1173
   MetaNetX MNXR27663

9. 7-methyl-3-hydroxy-octanoyl-ACP hydro-lyase, EC 4.2.1.59
   7-methyl-3-hydroxy-octanoyl-ACP -> 7-methyl-trans-oct-2-enoyl-ACP + H2O  (cytosol)
   Genes: 349741.23.peg.2273
   MetaNetX MNXR27664

10. 7-methyl-trans-oct-2-enoyl-ACPNAD+ oxidoreductase (A-specific), EC 1.3.1.9
   7-methyl-trans-oct-2-enoyl-ACP + H+ + NADH -> 7-methyl-octanoyl-ACP + NAD+  (cytosol)
   Genes: 349741.23.peg.1946
   MetaNetX MNXR27714

11. 7-methyl-octanoyl-ACPmalonyl-[acyl-carrier-protein] C-acyltransferase (decarboxylating), EC 2.3.1.41
   7-methyl-octanoyl-ACP + H+ + Malonyl-[acyl-carrier protein] -> 9-methyl-3-oxo-decanoyl-ACP + acyl carrier protein + CO2  (cytosol)
   Genes: 349741.23.peg.736 and (349741.23.peg.1564 or 349741.23.peg.1632)
   MetaNetX MNXR47563

12. 9-methyl-3-oxo-decanoyl-ACPNADP+ oxidoreductase, EC 1.1.1.100
   9-methyl-3-oxo-decanoyl-ACP + H+ + NADPH <-> 9-methyl-3-hydroxy-decanoyl-ACP + NADP+  (cytosol)
   Genes: 349741.23.peg.1628 or 349741.23.peg.1173
   MetaNetX MNXR27667

13. 9-methyl-3-hydroxy-decanoyl-ACP hydro-lyase, EC 4.2.1.59
   9-methyl-3-hydroxy-decanoyl-ACP -> 9-methyl-trans-dec-2-enoyl-ACP + H2O  (cytosol)
   Genes: 349741.23.peg.2273
   MetaNetX MNXR27668

14. 9-methyl-trans-dec-2-enoyl-ACPNAD+ oxidoreductase (A-specific), EC 1.3.1.9
   9-methyl-trans-dec-2-enoyl-ACP + H+ + NADH -> 9-methyl-decanoyl-ACP + NAD+  (cytosol)
   Genes: 349741.23.peg.1946
   MetaNetX MNXR27715

15. 9-methyl-decanoyl-ACPmalonyl-[acyl-carrier-protein] C-acyltransferase (decarboxylating), EC 2.3.1.41
   9-methyl-decanoyl-ACP + H+ + Malonyl-[acyl-carrier protein] -> 11-methyl-3-oxo-dodecanoyl-ACP + acyl carrier protein + CO2  (cytosol)
   Genes: 349741.23.peg.736 and (349741.23.peg.1564 or 349741.23.peg.1632)
   MetaNetX MNXR47564

16. 11-methyl-3-oxo-dodecanoyl-ACPNADP+ oxidoreductase, EC 1.1.1.100
   11-methyl-3-oxo-dodecanoyl-ACP + H+ + NADPH <-> 11-methyl-3-hydroxy-dodecanoyl-ACP + NADP+  (cytosol)
   Genes: 349741.23.peg.1628 or 349741.23.peg.1173
   MetaNetX MNXR27671

17. 11-methyl-3-hydroxy-dodecanoyl-ACP hydro-lyase, EC 4.2.1.59
   11-methyl-3-hydroxy-dodecanoyl-ACP -> 11-methyl-trans-dodec-2-enoyl-ACP + H2O  (cytosol)
   Genes: 349741.23.peg.2273
   MetaNetX MNXR27672

18. 11-methyl-trans-dodec-2-enoyl-ACPNAD+ oxidoreductase (A-specific), EC 1.3.1.9
   11-methyl-trans-dodec-2-enoyl-ACP + H+ + NADH -> 11-methyl-dodecanoyl-ACP + NAD+  (cytosol)
   Genes: 349741.23.peg.1946
   MetaNetX MNXR27716

19. 11-methyl-dodecanoyl-ACPmalonyl-[acyl-carrier-protein] C-acyltransferase (decarboxylating), EC 2.3.1.41
   11-methyl-dodecanoyl-ACP + H+ + Malonyl-[acyl-carrier protein] -> 13-methyl-3-oxo-tetra-decanoyl-ACP + acyl carrier protein + CO2  (cytosol)
   Genes: 349741.23.peg.736 and (349741.23.peg.1564 or 349741.23.peg.1632)
   MetaNetX MNXR47565

20. 13-methyl-3-oxo-tetra-decanoyl-ACPNADP+ oxidoreductase, EC 1.1.1.100
   13-methyl-3-oxo-tetra-decanoyl-ACP + H+ + NADPH <-> 13-methyl-3-hydroxy-tetra-decanoyl-ACP + NADP+  (cytosol)
   Genes: 349741.23.peg.1628 or 349741.23.peg.1173
   MetaNetX MNXR27675

21. 13-methyl-3-hydroxy-tetra-decanoyl-ACP hydro-lyase, EC 4.2.1.59
   13-methyl-3-hydroxy-tetra-decanoyl-ACP -> 13-methyl-trans-tetra-dec-2-enoyl-ACP + H2O  (cytosol)
   Genes: 349741.23.peg.2273
   MetaNetX MNXR27676

22. 13-methyl-trans-tetra-dec-2-enoyl-ACPNAD+ oxidoreductase (A-specific), EC 1.3.1.9
   13-methyl-trans-tetra-dec-2-enoyl-ACP + H+ + NADH -> 13-methyl-tetra-decanoyl-ACP + NAD+  (cytosol)
   Genes: 349741.23.peg.1946
   MetaNetX MNXR27717

23. 13-methyl-tetra-decanoyl-ACPmalonyl-[acyl-carrier-protein] C-acyltransferase (decarboxylating), EC 2.3.1.41
   13-methyl-tetra-decanoyl-ACP + H+ + Malonyl-[acyl-carrier protein] -> 15-methyl-3-oxo-hexa-decanoyl-ACP + acyl carrier protein + CO2  (cytosol)
   Genes: 349741.23.peg.736 and (349741.23.peg.1564 or 349741.23.peg.1632)
   MetaNetX MNXR47566

24. 15-methyl-3-oxo-hexa-decanoyl-ACPNADP+ oxidoreductase, EC 1.1.1.100
   15-methyl-3-oxo-hexa-decanoyl-ACP + H+ + NADPH <-> 15-methyl-3-hydroxy-hexa-decanoyl-ACP + NADP+  (cytosol)
   Genes: 349741.23.peg.1628 or 349741.23.peg.1173
   MetaNetX MNXR27679

25. 15-methyl-3-hydroxy-hexa-decanoyl-ACP hydro-lyase, EC 4.2.1.59
   15-methyl-3-hydroxy-hexa-decanoyl-ACP -> 15-methyl-trans-hexa-dec-2-enoyl-ACP + H2O  (cytosol)
   Genes: 349741.23.peg.2273
   MetaNetX MNXR27680

26. 15-methyl-trans-hexa-dec-2-enoyl-ACPNAD+ oxidoreductase (A-specific), EC 1.3.1.9
   15-methyl-trans-hexa-dec-2-enoyl-ACP + H+ + NADH -> 15-methyl-hexa-decanoyl-ACP + NAD+  (cytosol)
   Genes: 349741.23.peg.1946
   MetaNetX MNXR27718

27. 4-methyl-3-oxo-hexanoyl-ACPmalonyl-[acyl-carrier-protein] C-acyltransferase (decarboxylating), EC 2.3.1.41
   2-methylbutanoyl-ACP,2-methylbutyryl-ACP + H+ + Malonyl-[acyl-carrier protein] -> 4-methyl-3-oxo-hexanoyl-ACP + acyl carrier protein + CO2  (cytosol)
   Genes: 349741.23.peg.736 and (349741.23.peg.1564 or 349741.23.peg.1632)
   MetaNetX MNXR47554

28. 4-methyl-3-oxo-hexanoyl-ACPNADP+ oxidoreductase, EC 1.1.1.100
   4-methyl-3-oxo-hexanoyl-ACP + H+ + NADPH <-> 4-methyl-3-hydroxy-hexanoyl-ACP + NADP+  (cytosol)
   Genes: 349741.23.peg.1628 or 349741.23.peg.1173
   MetaNetX MNXR27634

29. 4-methyl-3-hydroxy-hexanoyl-ACP hydro-lyase, EC 4.2.1.59
   4-methyl-3-hydroxy-hexanoyl-ACP -> 4-methyl-trans-hex-2-enoyl-ACP + H2O  (cytosol)
   Genes: 349741.23.peg.2273
   MetaNetX MNXR27635

30. 4-methyl-trans-hex-2-enoyl-ACPNAD+ oxidoreductase (A-specific), EC 1.3.1.9
   4-methyl-trans-hex-2-enoyl-ACP + H+ + NADH -> 4-methyl-hexanoyl-ACP + NAD+  (cytosol)
   Genes: 349741.23.peg.1946
   MetaNetX MNXR27707

31. 4-methyl-hexanoyl-ACPmalonyl-[acyl-carrier-protein] C-acyltransferase (decarboxylating), EC 2.3.1.41
   4-methyl-hexanoyl-ACP + H+ + Malonyl-[acyl-carrier protein] -> 6-methyl-3-oxo-octanoyl-ACP + acyl carrier protein + CO2  (cytosol)
   Genes: 349741.23.peg.736 and (349741.23.peg.1564 or 349741.23.peg.1632)
   MetaNetX MNXR47555

32. 6-methyl-3-oxo-octanoyl-ACPNADP+ oxidoreductase, EC 1.1.1.100
   6-methyl-3-oxo-octanoyl-ACP + H+ + NADPH <-> 6-methyl-3-hydroxy-octanoyl-ACP + NADP+  (cytosol)
   Genes: 349741.23.peg.1628 or 349741.23.peg.1173
   MetaNetX MNXR27638

33. 6-methyl-3-hydroxy-octanoyl-ACP hydro-lyase, EC 4.2.1.59
   6-methyl-3-hydroxy-octanoyl-ACP -> 6-methyl-trans-oct-2-enoyl-ACP + H2O  (cytosol)
   Genes: 349741.23.peg.2273
   MetaNetX MNXR27639

34. 6-methyl-trans-oct-2-enoyl-ACPNAD+ oxidoreductase (A-specific), EC 1.3.1.9
   6-methyl-trans-oct-2-enoyl-ACP + H+ + NADH -> 6-methyl-octanoyl-ACP + NAD+  (cytosol)
   Genes: 349741.23.peg.1946
   MetaNetX MNXR27708

35. 6-methyl-octanoyl-ACPmalonyl-[acyl-carrier-protein] C-acyltransferase (decarboxylating), EC 2.3.1.41
   6-methyl-octanoyl-ACP + H+ + Malonyl-[acyl-carrier protein] -> 8-methyl-3-oxo-decanoyl-ACP + acyl carrier protein + CO2  (cytosol)
   Genes: 349741.23.peg.736 and (349741.23.peg.1564 or 349741.23.peg.1632)
   MetaNetX MNXR47556

36. 8-methyl-3-oxo-decanoyl-ACPNADP+ oxidoreductase, EC 1.1.1.100
   8-methyl-3-oxo-decanoyl-ACP + H+ + NADPH <-> 8-methyl-3-hydroxy-decanoyl-ACP + NADP+  (cytosol)
   Genes: 349741.23.peg.1628 or 349741.23.peg.1173
   MetaNetX MNXR27642

37. 8-methyl-3-hydroxy-decanoyl-ACP hydro-lyase, EC 4.2.1.59
   8-methyl-3-hydroxy-decanoyl-ACP -> 8-methyl-trans-dec-2-enoyl-ACP + H2O  (cytosol)
   Genes: 349741.23.peg.2273
   MetaNetX MNXR27643

38. 8-methyl-trans-dec-2-enoyl-ACPNAD+ oxidoreductase (A-specific), EC 1.3.1.9
   8-methyl-trans-dec-2-enoyl-ACP + H+ + NADH -> 8-methyl-decanoyl-ACP + NAD+  (cytosol)
   Genes: 349741.23.peg.1946
   MetaNetX MNXR27709

39. 8-methyl-decanoyl-ACPmalonyl-[acyl-carrier-protein] C-acyltransferase (decarboxylating), EC 2.3.1.41
   8-methyl-decanoyl-ACP + H+ + Malonyl-[acyl-carrier protein] -> 10-methyl-3-oxo-dodecanoyl-ACP + acyl carrier protein + CO2  (cytosol)
   Genes: 349741.23.peg.736 and (349741.23.peg.1564 or 349741.23.peg.1632)
   MetaNetX MNXR47557

40. 10-methyl-3-oxo-dodecanoyl-ACPNADP+ oxidoreductase, EC 1.1.1.100
   10-methyl-3-oxo-dodecanoyl-ACP + H+ + NADPH <-> 10-methyl-3-hydroxy-dodecanoyl-ACP + NADP+  (cytosol)
   Genes: 349741.23.peg.1628 or 349741.23.peg.1173
   MetaNetX MNXR27646

41. 10-methyl-3-hydroxy-dodecanoyl-ACP hydro-lyase, EC 4.2.1.59
   10-methyl-3-hydroxy-dodecanoyl-ACP -> 10-methyl-trans-dodec-2-enoyl-ACP + H2O  (cytosol)
   Genes: 349741.23.peg.2273
   MetaNetX MNXR27647

42. 10-methyl-trans-dodec-2-enoyl-ACPNAD+ oxidoreductase (A-specific), EC 1.3.1.9
   10-methyl-trans-dodec-2-enoyl-ACP + H+ + NADH -> 10-methyl-dodecanoyl-ACP + NAD+  (cytosol)
   Genes: 349741.23.peg.1946
   MetaNetX MNXR27710

43. 10-methyl-dodecanoyl-ACPmalonyl-[acyl-carrier-protein] C-acyltransferase (decarboxylating), EC 2.3.1.41
   10-methyl-dodecanoyl-ACP + H+ + Malonyl-[acyl-carrier protein] -> 12-methyl-3-oxo-tetra-decanoyl-ACP + acyl carrier protein + CO2  (cytosol)
   Genes: 349741.23.peg.736 and (349741.23.peg.1564 or 349741.23.peg.1632)
   MetaNetX MNXR47558

44. 12-methyl-3-oxo-tetra-decanoyl-ACPNADP+ oxidoreductase, EC 1.1.1.100
   12-methyl-3-oxo-tetra-decanoyl-ACP + H+ + NADPH <-> 12-methyl-3-hydroxy-tetra-decanoyl-ACP + NADP+  (cytosol)
   Genes: 349741.23.peg.1628 or 349741.23.peg.1173
   MetaNetX MNXR27650

45. 12-methyl-3-hydroxy-tetra-decanoyl-ACP hydro-lyase, EC 4.2.1.59
   12-methyl-3-hydroxy-tetra-decanoyl-ACP -> 12-methyl-trans-tetra-dec-2-enoyl-ACP + H2O  (cytosol)
   Genes: 349741.23.peg.2273
   MetaNetX MNXR27651

46. 12-methyl-trans-tetra-dec-2-enoyl-ACPNAD+ oxidoreductase (A-specific), EC 1.3.1.9
   12-methyl-trans-tetra-dec-2-enoyl-ACP + H+ + NADH -> 12-methyl-tetra-decanoyl-ACP + NAD+  (cytosol)
   Genes: 349741.23.peg.1946
   MetaNetX MNXR27711

47. 12-methyl-tetra-decanoyl-ACPmalonyl-[acyl-carrier-protein] C-acyltransferase (decarboxylating), EC 2.3.1.41
   12-methyl-tetra-decanoyl-ACP + H+ + Malonyl-[acyl-carrier protein] -> 14-methyl-3-oxo-hexa-decanoyl-ACP + acyl carrier protein + CO2  (cytosol)
   Genes: 349741.23.peg.736 and (349741.23.peg.1564 or 349741.23.peg.1632)
   MetaNetX MNXR47559

48. 14-methyl-3-oxo-hexa-decanoyl-ACPNADP+ oxidoreductase, EC 1.1.1.100
   14-methyl-3-oxo-hexa-decanoyl-ACP + H+ + NADPH <-> 14-methyl-3-hydroxy-hexa-decanoyl-ACP + NADP+  (cytosol)
   Genes: 349741.23.peg.1628 or 349741.23.peg.1173
   MetaNetX MNXR27654

49. 14-methyl-3-hydroxy-hexa-decanoyl-ACP hydro-lyase, EC 4.2.1.59
   14-methyl-3-hydroxy-hexa-decanoyl-ACP -> 14-methyl-trans-hexa-dec-2-enoyl-ACP + H2O  (cytosol)
   Genes: 349741.23.peg.2273
   MetaNetX MNXR27655

50. 14-methyl-trans-hexa-dec-2-enoyl-ACPNAD+ oxidoreductase (A-specific), EC 1.3.1.9
   14-methyl-trans-hexa-dec-2-enoyl-ACP + H+ + NADH -> 14-methyl-hexa-decanoyl-ACP + NAD+  (cytosol)
   Genes: 349741.23.peg.1946
   MetaNetX MNXR27712

51. 10-methyl-trans-undec-2-enoyl-ACPNAD+ oxidoreductase (A-specific), EC 1.3.1.9
   10-methyl-trans-undec-2-enoyl-ACP + H+ + NADH -> 10-methyl-undecanoyl-ACP + NAD+  (cytosol)
   Genes: 349741.23.peg.1946
   MetaNetX MNXR27722

52. 10-methyl-undecanoyl-ACPmalonyl-[acyl-carrier-protein] C-acyltransferase (decarboxylating), EC 2.3.1.41
   10-methyl-undecanoyl-ACP + H+ + Malonyl-[acyl-carrier protein] -> 12-methyl-3-oxo-tridecanoyl-ACP + acyl carrier protein + CO2  (cytosol)
   Genes: 349741.23.peg.736 and (349741.23.peg.1564 or 349741.23.peg.1632)
   MetaNetX MNXR47572

53. 12-methyl-3-oxo-tridecanoyl-ACPNADP+ oxidoreductase, EC 1.1.1.100
   12-methyl-3-oxo-tridecanoyl-ACP + H+ + NADPH <-> 12-methyl-3-hydroxy-tridecanoyl-ACP + NADP+  (cytosol)
   Genes: 349741.23.peg.1628 or 349741.23.peg.1173
   MetaNetX MNXR27700

54. 12-methyl-trans-tridec-2-enoyl-ACPNAD+ oxidoreductase (A-specific), EC 1.3.1.9
   12-methyl-trans-tridec-2-enoyl-ACP + H+ + NADH -> 12-methyl-tridecanoyl-ACP + NAD+  (cytosol)
   Genes: 349741.23.peg.1946
   MetaNetX MNXR27723

55. 12-methyl-tridecanoyl-ACPmalonyl-[acyl-carrier-protein] C-acyltransferase (decarboxylating), EC 2.3.1.41
   12-methyl-tridecanoyl-ACP + H+ + Malonyl-[acyl-carrier protein] -> 14-methyl-3-oxo-pentadecanoyl-ACP + acyl carrier protein + CO2  (cytosol)
   Genes: 349741.23.peg.736 and (349741.23.peg.1564 or 349741.23.peg.1632)
   MetaNetX MNXR47573

56. 14-methyl-3-oxo-pentadecanoyl-ACPNADP+ oxidoreductase, EC 1.1.1.100
   14-methyl-3-oxo-pentadecanoyl-ACP + H+ + NADPH <-> 14-methyl-3-hydroxy-pentadecanoyl-ACP + NADP+  (cytosol)
   Genes: 349741.23.peg.1628 or 349741.23.peg.1173
   MetaNetX MNXR27704

57. 14-methyl-trans-pentadec-2-enoyl-ACPNAD+ oxidoreductase (A-specific), EC 1.3.1.9
   14-methyl-trans-pentadec-2-enoyl-ACP + H+ + NADH -> 14-methyl-pentadecanoyl-ACP + NAD+  (cytosol)
   Genes: 349741.23.peg.1946
   MetaNetX MNXR27724

58. 4-methyl-trans-pent-2-enoyl-ACPNAD+ oxidoreductase (A-specific), EC 1.3.1.9
   4-methyl-trans-pent-2-enoyl-ACP + H+ + NADH -> 4-methyl-pentanoyl-ACP + NAD+  (cytosol)
   Genes: 349741.23.peg.1946
   MetaNetX MNXR27719

59. 4-methyl-pentanoyl-ACPmalonyl-[acyl-carrier-protein] C-acyltransferase (decarboxylating), EC 2.3.1.41
   4-methyl-pentanoyl-ACP + H+ + Malonyl-[acyl-carrier protein] -> 6-methyl-3-oxo-heptanoyl-ACP + acyl carrier protein + CO2  (cytosol)
   Genes: 349741.23.peg.736 and (349741.23.peg.1564 or 349741.23.peg.1632)
   MetaNetX MNXR47569

60. 6-methyl-3-oxo-heptanoyl-ACPNADP+ oxidoreductase, EC 1.1.1.100
   6-methyl-3-oxo-heptanoyl-ACP + H+ + NADPH <-> 6-methyl-3-hydroxy-heptanoyl-ACP + NADP+  (cytosol)
   Genes: 349741.23.peg.1628 or 349741.23.peg.1173
   MetaNetX MNXR27688

61. 6-methyl-trans-hept-2-enoyl-ACPNAD+ oxidoreductase (A-specific), EC 1.3.1.9
   6-methyl-trans-hept-2-enoyl-ACP + H+ + NADH -> 6-methyl-heptanoyl-ACP + NAD+  (cytosol)
   Genes: 349741.23.peg.1946
   MetaNetX MNXR27720

62. 6-methyl-heptanoyl-ACPmalonyl-[acyl-carrier-protein] C-acyltransferase (decarboxylating), EC 2.3.1.41
   6-methyl-heptanoyl-ACP + H+ + Malonyl-[acyl-carrier protein] -> 8-methyl-3-oxo-nonanoyl-ACP + acyl carrier protein + CO2  (cytosol)
   Genes: 349741.23.peg.736 and (349741.23.peg.1564 or 349741.23.peg.1632)
   MetaNetX MNXR47570

63. 8-methyl-3-oxo-nonanoyl-ACPNADP+ oxidoreductase, EC 1.1.1.100
   8-methyl-3-oxo-nonanoyl-ACP + H+ + NADPH <-> 8-methyl-3-hydroxy-nonanoyl-ACP + NADP+  (cytosol)
   Genes: 349741.23.peg.1628 or 349741.23.peg.1173
   MetaNetX MNXR27692

64. 8-methyl-trans-non-2-enoyl-ACPNAD+ oxidoreductase (A-specific), EC 1.3.1.9
   8-methyl-trans-non-2-enoyl-ACP + H+ + NADH -> 8-methyl-nonanoyl-ACP + NAD+  (cytosol)
   Genes: 349741.23.peg.1946
   MetaNetX MNXR27721

65. 8-methyl-nonanoyl-ACPmalonyl-[acyl-carrier-protein] C-acyltransferase (decarboxylating), EC 2.3.1.41
   8-methyl-nonanoyl-ACP + H+ + Malonyl-[acyl-carrier protein] -> 10-methyl-3-oxo-undecanoyl-ACP + acyl carrier protein + CO2  (cytosol)
   Genes: 349741.23.peg.736 and (349741.23.peg.1564 or 349741.23.peg.1632)
   MetaNetX MNXR47571

66. 10-methyl-3-oxo-undecanoyl-ACPNADP+ oxidoreductase, EC 1.1.1.100
   10-methyl-3-oxo-undecanoyl-ACP + H+ + NADPH <-> 10-methyl-3-hydroxy-undecanoyl-ACP + NADP+  (cytosol)
   Genes: 349741.23.peg.1628 or 349741.23.peg.1173
   MetaNetX MNXR27696

67. C160 Fatty Acid Activation, EC 6.2.1.3
   Hexadecanoate (n-C16:0) + ATP + CoA -> AMP + Palmitoyl-CoA (n-C16:0CoA) + Diphosphate  (cytosol)
   Genes: 349741.23.peg.2036 or 349741.23.peg.1126 or 349741.23.peg.393

68. C180 Fatty Acid Activation, EC 6.2.1.3
   octadecanoate (n-C18:0) + ATP + CoA -> AMP + Diphosphate + Stearoyl-CoA (n-C18:0CoA)  (cytosol)
   Genes: 349741.23.peg.2036 or 349741.23.peg.1126 or 349741.23.peg.393

69. C181 Fatty Acid Activation, EC 6.2.1.3
   octadecenoate (n-C18:1) + ATP + CoA -> Octadecenoyl-CoA (n-C18:1CoA) + AMP + Diphosphate  (cytosol)
   Genes: 349741.23.peg.2036 or 349741.23.peg.1126 or 349741.23.peg.393

70. fatty-acid--CoA ligase (ANTEISO15), EC 6.2.1.3
   Fatty acid (Anteiso-C15:0) + ATP + CoA <-> fa4coa,Anteiso-C15:0 CoA Anteisopentadecanoyl-CoA + AMP + Diphosphate  (cytosol)
   Genes: 349741.23.peg.2036 or 349741.23.peg.1126 or 349741.23.peg.393
   MetaNetX MNXR27602

71. fatty-acid--CoA ligase (ANTEISO17), EC 6.2.1.3
   Fatty acid (Anteiso-C17:0) + ATP + CoA <-> fa12coa,Anteiso-C17:0 CoA Anteisoheptadecanoyl-CoA + AMP + Diphosphate  (cytosol)
   Genes: 349741.23.peg.2036 or 349741.23.peg.1126 or 349741.23.peg.393
   MetaNetX MNXR27605

72. fatty-acid--CoA ligase (ISO14), EC 6.2.1.3
   Fatty acid (Iso-C14:0) + ATP + CoA <-> AMP + fa1coa,Iso-C14:0 CoA Isotetradecanoyl-CoA + Diphosphate  (cytosol)
   Genes: 349741.23.peg.2036 or 349741.23.peg.1126 or 349741.23.peg.393
   MetaNetX MNXR27601

73. fatty-acid--CoA ligase (ISO15), EC 6.2.1.3
   Fatty acid (Iso-C15:0) + ATP + CoA <-> AMP + fa3coa,Iso-C15:0 CoA Isopentadecanoyl-CoA + Diphosphate  (cytosol)
   Genes: 349741.23.peg.2036 or 349741.23.peg.1126 or 349741.23.peg.393
   MetaNetX MNXR27603

74. fatty-acid--CoA ligase (ISO16), EC 6.2.1.3
   Fatty acid (iso-C16:0) + ATP + CoA <-> AMP + fa6coa,Iso-C16:0 CoA Isohexadecanoyl-CoA + Diphosphate  (cytosol)
   Genes: 349741.23.peg.2036 or 349741.23.peg.1126 or 349741.23.peg.393
   MetaNetX MNXR27604

75. fatty-acid--CoA ligase (ISO17), EC 6.2.1.3
   Fatty acid (Iso-C17:0) + ATP + CoA <-> AMP + fa11coa, Iso-C17:0 CoA Isoheptadecanoyl-CoA + Diphosphate  (cytosol)
   Genes: 349741.23.peg.2036 or 349741.23.peg.1126 or 349741.23.peg.393
   MetaNetX MNXR27606

Genes: 349741.23.peg.2273, 349741.23.peg.1628, 349741.23.peg.1173, 349741.23.peg.736, 349741.23.peg.1564, 349741.23.peg.1632, 349741.23.peg.1946, 349741.23.peg.2036, 349741.23.peg.1126, 349741.23.peg.393